model_glucose_xylose (bioasp/seed2lp): Reactions with no subsystem
Organism: Escherichia coli str. K-12 substr. MG1655
5 reactions and 10 genes.

1. DsbC:glutathione thiotransferase
   Protein disulfide isomerase II (oxidized) + 2 Reduced glutathione → Protein disulfide isomerase II (reduced) + Oxidized glutathione  (periplasm)
   Genes: dsbC

2. DsbD reductase
   Fused thiol:disulfide interchange protein (oxidized) + Reduced thioredoxin → Fused thiol:disulfide interchange protein (reduced) + Oxidized thioredoxin  (cytosol)
   Genes: (dsbD and trxC) or (dsbD and trxA)

3. DsbG:glutathione thiotransferase
   Periplasmic disulfide isomerase/thiol-disulphide oxidase (oxidized) + 2 Reduced glutathione → Periplasmic disulfide isomerase/thiol-disulphide oxidase (reduced) + Oxidized glutathione  (periplasm)
   Genes: dsbG

4. Glutaredoxin reductase, EC 1.8.4.2
   Glutaredoxin (oxidized) + 2 Reduced glutathione → Glutaredoxin (reduced) + Oxidized glutathione  (cytosol)
   Genes: grxB or grxC or grxD or grxA

5. Phosphonate hydrogenase (periplasm)
   H2O + Phosphonate → Hydrogen + Phosphate  (periplasm)
   Genes: phoA